Porphyrin and chlorophyll metabolism in Rhizobium gallicum bv. gallicum R602sp
Subsystem of KBase model GCF_000816845.1, a genome-scale metabolic model of Rhizobium gallicum bv. gallicum R602sp. It holds 38 reactions and 31 genes.
The model file names no subsystems; reactions are grouped by the subsystem or pathway that their identifiers have in BiGG, VMH, KEGG or MetaCyc, so a group may be only a fragment of its pathway.

- 4 H+ + UroporphyrinogenI ⇌ 4 CO2 + CoproporphyrinogenI in the cytosol. Uroporphyrinogen I carboxy-lyase (EC 4.1.1.37), encoded by RGR602_RS20105. KEGG R04972.
- S-Adenosyl-L-methionine + Precorrin 2 ⇌ S-Adenosyl-homocysteine + H+ + Precorrin 3A in the cytosol. S-Adenosyl-L-methionine:precorrin-4 C20-methyltransferase (EC 2.1.1.130), encoded by RGR602_RS29205. KEGG R03948.
- H2O + S-Adenosyl-L-methionine + Precorrin 5 ⇌ S-Adenosyl-homocysteine + Acetate + 2 H+ + Precorrin 6A in the cytosol. Precorrin 5 <=> Precorrin 6X (EC 2.1.1.152), encoded by RGR602_RS29220. KEGG R05219.
- S-Adenosyl-L-methionine + Cobalt-precorrin 4 ⇌ S-Adenosyl-homocysteine + H+ + Cobalt-precorrin 5 in the cytosol. cobalt-precorrin-4 methyltransferase (EC 2.1.1.133), encoded by RGR602_RS29185. KEGG R05810.
- S-Adenosyl-L-methionine + Precorrin 4 ⇌ S-Adenosyl-homocysteine + H+ + Precorrin 5 in the cytosol. S-adenosyl-L-methionine:precorrin-4 C11 methyltransferase (EC 2.1.1.133), encoded by RGR602_RS29185. KEGG R05181.
- S-Adenosyl-L-methionine + Precorrin 3B ⇌ S-Adenosyl-homocysteine + 2 H+ + Precorrin 4 in the cytosol. S-Adenosyl-L-methionine:precorrin-3B C17-methyltransferase (EC 2.1.1.131), encoded by RGR602_RS29200 and RGR602_RS11200. KEGG R05180.
- S-Adenosyl-L-methionine + Cobalt-precorrin 3 ⇌ S-Adenosyl-homocysteine + Cobalt-precorrin 4 in the cytosol. precorrin-3B C17-methyltransferase (EC 2.1.1.131), encoded by RGR602_RS29200 and RGR602_RS11200. KEGG R05809.
- H2O + Cobalt-precorrin 5 ⇌ Acetaldehyde + Cobalt-precorrin 5B in the cytosol. cobalt-precorrin 5A acylhydrolase (EC 3.7.1.12), encoded by RGR602_RS11200. KEGG R07772.
- 2 5-Aminolevulinate → 2 H2O + H+ + Porphobilinogen in the cytosol. 5-aminolevulinate hydro-lyase (adding 5-aminolevulinate and cyclizing; porphobilinogen-forming) (EC 4.2.1.24), encoded by RGR602_RS06875. KEGG R00036.
- H2O + 4 Porphobilinogen → 4 NH3 + Hydroxymethylbilane in the cytosol. porphobilinogen:(4-[2-carboxyethyl]-3-[carboxymethyl]pyrrol-2-yl)methyltransferase (hydrolysing) (EC 2.5.1.61, 4.3.1.8), encoded by RGR602_RS18975. KEGG R00084.
- Hydroxymethylbilane ⇌ H2O + UroporphyrinogenIII in the cytosol. Hydroxymethylbilane hydro-lyase(cyclizing) (EC 4.2.1.75), encoded by RGR602_RS18980. KEGG R03165.
- 4 H+ + UroporphyrinogenIII ⇌ 4 CO2 + CoproporphyrinogenIII in the cytosol. Uroporphyrinogen-III carboxy-lyase (EC 4.1.1.37), encoded by RGR602_RS20105. KEGG R03197.
- 2 S-Adenosyl-L-methionine + CoproporphyrinogenIII ⇌ 2 CO2 + 2 L-Methionine + ProtoporphyrinogenIX + 2 5'-Deoxyadenosine in the cytosol. coproporphyrinogen-III:S-adenosyl-L-methionine oxidoreductase(decarboxylating) (EC 1.3.98.3, 1.3.99.22), encoded by RGR602_RS21870 and RGR602_RS21735 and RGR602_RS33335. KEGG R06895.
- O2 + 2 H+ + CoproporphyrinogenIII ⇌ 2 H2O + 2 CO2 + ProtoporphyrinogenIX in the cytosol. Coproporphyrinogen:oxygen oxidoreductase(decarboxylating) (EC 1.3.3.3), encoded by RGR602_RS13215. KEGG R03220.
- 3 O2 + 2 ProtoporphyrinogenIX → 6 H2O + 2 Protoporphyrin in the cytosol. Protoporphyrinogen-IX:oxygen oxidoreductase (EC 1.3.3.4), no gene assigned. KEGG R03222.
- Protoporphyrin + Fe2+ ⇌ Heme + 2 H+ in the cytosol. protoheme ferro-lyase (protoporphyrin-forming) (EC 4.99.1.1), encoded by RGR602_RS17175. KEGG R00310.
- H2O + Heme + Farnesyldiphosphate ⇌ PPi + H+ + hemeO in the cytosol. protoheme IX farnesyltransferase (EC 2.5.1.-), encoded by RGR602_RS04950. KEGG R07411.
- H+ + L-Threonine phosphate → CO2 + (R)-1-Aminopropan-2-yl phosphate in the cytosol. L-threonine-O-3-phosphate carboxy-lyase (EC 4.1.1.81), encoded by RGR602_RS11180. KEGG R06530.
- ATP + (R)-1-Aminopropan-2-yl phosphate + Adenosylcobyric acid ⇌ ADP + Phosphate + H+ + Adenosyl cobinamide phosphate in the cytosol. adenosylcobyric acid:(R)-1-aminopropan-2-yl phosphate ligase (EC 6.3.1.10), encoded by RGR602_RS11175. KEGG R06529.
- ATP + Adenosyl cobinamide ⇌ ADP + H+ + Adenosyl cobinamide phosphate in the cytosol. Adenosyl cobinamide kinase (EC 2.7.1.156), encoded by RGR602_RS11225. KEGG R05221.
- GTP + Adenosyl cobinamide phosphate ⇌ PPi + H+ + Adenosylcobinamide-GDP in the cytosol. Adenosyl cobinamide phosphate guanyltransferase (EC 2.7.7.62), encoded by RGR602_RS11225. KEGG R05222.
- alpha-Ribazole + Adenosylcobinamide-GDP ⇌ H+ + GMP + Calomide in the cytosol. Adenosylcobalamin 5'-phosphate synthase (EC 2.7.8.26), encoded by RGR602_RS10810. KEGG R05223.
- GTP + Adenosyl cobinamide ⇌ GDP + H+ + Adenosyl cobinamide phosphate in the cytosol. rxn04413 (EC 2.7.1.156), encoded by RGR602_RS11225. KEGG R06558.
- 5-Aminolevulinate ⇌ L-Glutamate1-semialdehyde in the cytosol. (S)-4-Amino-5-oxopentanoate 4,5-aminomutase (EC 5.4.3.8), encoded by RGR602_RS23785 and RGR602_RS29745. KEGG R02272.
- 2 H+ + Cobalt-precorrin 8 ⇌ Cobyrinate in the cytosol. precorrin-8X methylmutase (EC 5.4.1.2, 5.4.99.60), encoded by RGR602_RS29210. KEGG R05814.
- H2O + ATP + Co2+ + Hydrogenobyrinate diamide ⇌ ADP + Phosphate + 2 H+ + Cob(II)yrinate diamide in the cytosol. hydrogenobyrinic-acid-a,c-diamide:cobalt cobalt-ligase (ADP-forming) (EC 6.6.1.2), encoded by RGR602_RS18570 or RGR602_RS18565. KEGG R05227.
- FMNH2 + 2 Cob(II)yrinate diamide ⇌ FMN + 3 H+ + 2 Cob(I)yrinate diamide in the cytosol. cob(II)yrinic acid-a,c-diamide:FMN oxidoreductase (EC 1.16.8.1), encoded by RGR602_RS10565. KEGG R05218.
- ATP + H+ + Cob(I)yrinate diamide ⇌ Triphosphate + Adenosyl cobyrinate diamide in the cytosol. ATP:cob(I)yrinic acid-a,c-diamide Cobeta-adenosyltransferase (EC 2.5.1.17), encoded by RGR602_RS11210. KEGG R05220.
- ATP + H+ + Cobinamide ⇌ Triphosphate + Adenosyl cobinamide in the cytosol. ATP:cobinamide Cobeta-adenosyltransferase (EC 2.5.1.17), encoded by RGR602_RS11210. KEGG R07268.
- ATP + 1-Aminopropan-2-ol + Adenosylcobyric acid ⇌ ADP + Phosphate + H+ + Adenosyl cobinamide in the cytosol. adenosylcobyric acid:(R)-1-aminopropan-2-ol ligase (ADP-forming) (EC 6.3.1.10), encoded by RGR602_RS11175. KEGG R07302.
- 4 H2O + 4 ATP + 4 L-Glutamine + Adenosyl cobyrinate diamide ⇌ 4 ADP + 4 Phosphate + 4 L-Glutamate + 4 H+ + Adenosylcobyric acid in the cytosol. adenosylcobyric acid synthase (glutamine-hydrolysing) (EC 6.3.5.10), encoded by RGR602_RS11235. KEGG R05225.
- ATP + L-Glutamate + tRNA-Glu → PPi + AMP + H+ + L-Glutamyl-tRNA-Glu in the cytosol. L-Glutamate:tRNA(Glu) ligase (AMP-forming) (EC 6.1.1.17, 6.1.1.24), encoded by RGR602_RS17735. KEGG R05578.
- Nicotinate ribonucleotide + Dimethylbenzimidazole ⇌ H+ + Niacin + alpha-Ribazole 5'-phosphate in the cytosol. Nicotinate-nucleotide:dimethylbenzimidazole phospho-D-ribosyltransferase (EC 2.4.2.21), encoded by RGR602_RS10805. KEGG R04148.
- H2O + alpha-Ribazole 5'-phosphate → Phosphate + alpha-Ribazole in the cytosol. alpha-ribazole 5-phosphate phosphatase (EC 3.1.3.73), no gene assigned. KEGG R04594.
- 2 H+ + Siroheme ⇌ Sirohydrochlorin + Fe2+ in the cytosol. S-Adenosyl-L-methionine:uroporphyrin-III C-methyltransferase (EC 4.99.1.4), encoded by RGR602_RS09135 and RGR602_RS30340. KEGG R02864.
- 3 H+ + Precorrin 8 ⇌ Hydrogenobyrinate in the cytosol. Precorrin 8X 11,12-methylmutase (EC 5.4.1.2, 5.4.99.61), encoded by RGR602_RS29210. KEGG R05177.
- NAD + Precorrin 2 → NADH + 2 H+ + Sirohydrochlorin in the cytosol. S-Adenosyl-L-methionine:uroporphyrin-III C-methyltransferase (EC 1.3.1.76), no gene assigned. KEGG R03947.
- 2 H2O + 4 fe3 → O2 + 4 H+ + 4 Fe2+ in the cytosol. Fe(II):oxygen oxidoreductase (EC 1.16.3.1), no gene assigned. KEGG R00078.

Genes: RGR602_RS29220, RGR602_RS20105, RGR602_RS29185, RGR602_RS11175, RGR602_RS29205, RGR602_RS18975, RGR602_RS18980, RGR602_RS11210, RGR602_RS17735, RGR602_RS06875, RGR602_RS11180, RGR602_RS11225, RGR602_RS23785, RGR602_RS29745, RGR602_RS11235, RGR602_RS29210, RGR602_RS21870, RGR602_RS21735, RGR602_RS33335, RGR602_RS04950, RGR602_RS11200, RGR602_RS18570, RGR602_RS18565, RGR602_RS10565, RGR602_RS13215, RGR602_RS10810, RGR602_RS29200, RGR602_RS10805, RGR602_RS09135, RGR602_RS30340, RGR602_RS17175